Cardiolipin Biosynthesis CL(i-12:0/i-20:0/i-21:0/i-21:0) (SMP0053932, PW054840)

Organism: Homo sapiens
Category: Disease

Description:
Cardiolipin (CL) is an important component of the inner mitochondrial membrane where it constitutes about 20% of the total lipid composition. It is essential for the optimal function of numerous enzymes that are involved in mitochondrial energy metabolism. (Wikipedia) Cardiolipin biosynthesis occurs mainly in the mitochondria, but there also exists an alternative synthesis route for CDP-diacylglycerol that takes place in the endoplasmic reticulum. This second route may supplement this pathway. All membrane-localized enzymes are coloured dark green in the image. First, dihydroxyacetone phosphate (or glycerone phosphate) from glycolysis is used by the cytosolic enzyme glycerol-3-phosphate dehydrogenase [NAD(+)] to synthesize sn-glycerol 3-phosphate. Second, the mitochondrial outer membrane enzyme glycerol-3-phosphate acyltransferase esterifies an acyl-group to the sn-1 position of sn-glycerol 3-phosphate to form 1-acyl-sn-glycerol 3-phosphate (lysophosphatidic acid or LPA). Third, the enzyme 1-acyl-sn-glycerol-3-phosphate acyltransferase converts LPA into phosphatidic acid (PA or 1,2-diacyl-sn-glycerol 3-phosphate) by esterifying an acyl-group to the sn-2 position of the glycerol backbone. PA is then transferred to the inner mitochondrial membrane to continue cardiolipin synthesis. Fourth, magnesium-dependent phosphatidate cytidylyltransferase catalyzes the conversion of PA into CDP-diacylglycerol. Fifth, CDP-diacylglycerol--glycerol-3-phosphate 3-phosphatidyltransferase synthesizes phosphatidylglycerophosphate (PGP). Sixth, phosphatidylglycerophosphatase and protein-tyrosine phosphatase dephosphorylates PGP to form phosphatidylglycerol (PG). Last, cardiolipin synthase catalyzes the synthesis of cardiolipin by transferring a phosphatidyl group from a second CDP-diacylglycerol to PG. It requires a divalent metal cation cofactor. Newly synthesized cardiolipins undergo remodeling, a process carried out by the enzyme tafazzin. A mutated tafazzin gene disrupts this post-synthetic remodeling and causes Barth syndrome (BTHS), an X-linked human disease (PMID: 16973164). BTHS patients seem to lack acyl specificity and consequently, many potential cardiolipin species can exist (PMID: 16226238).

Reactions:
1. NADH + Dihydroxyacetone phosphate + Hydrogen Ion => NAD + Glycerol 3-phosphate; catalyst: Glycerol-3-phosphate dehydrogenase [NAD(+)], cytoplasmic (GPD1)
2. Isododecanoyl-CoA + Glycerol 3-phosphate => Coenzyme A + LPA(i-12:0/0:0); catalyst: Glycerol-3-phosphate acyltransferase 1, mitochondrial (GPAM)
3. LPA(i-12:0/0:0) + Isoeicosanoyl-CoA => Coenzyme A + PA(i-12:0/i-20:0); catalyst: 1-acyl-sn-glycerol-3-phosphate acyltransferase epsilon (AGPAT5)
4. Cytidine triphosphate + PA(i-12:0/i-20:0) => CDP-DG(i-12:0/i-20:0) + Pyrophosphate; catalyst: Phosphatidate cytidylyltransferase 2 (CDS2); EC 2.7.7.41
5. CDP-DG(i-12:0/i-20:0) + Glycerol 3-phosphate => Cytidine monophosphate + PGP(i-12:0/i-20:0); catalyst: CDP-diacylglycerol--glycerol-3-phosphate 3-phosphatidyltransferase, mitochondrial (PGS1); EC 2.7.8.5
6. Water + PGP(i-12:0/i-20:0) => Phosphate + PG(i-12:0/i-20:0); catalyst: Phosphatidylglycerophosphatase and protein-tyrosine phosphatase 1 (PTPMT1)
7. CDP-DG(i-21:0/i-21:0) + PG(i-12:0/i-20:0) => Cytidine monophosphate + CL(i-12:0/i-20:0/i-21:0/i-21:0); catalyst: Cardiolipin synthase (CRLS1)

Linked pathways:
Glycolysis via Dihydroxyacetone phosphate

Proteins:
Phosphatidate cytidylyltransferase 2 (CDS2, O95674); Cardiolipin synthase (CRLS1, Q9UJA2); CDP-diacylglycerol--glycerol-3-phosphate 3-phosphatidyltransferase, mitochondrial (PGS1, Q32NB8); Glycerol-3-phosphate acyltransferase 1, mitochondrial (GPAM, Q9HCL2); Glycerol-3-phosphate dehydrogenase [NAD(+)], cytoplasmic (GPD1, P21695); Phosphatidylglycerophosphatase and protein-tyrosine phosphatase 1 (PTPMT1, Q8WUK0); 1-acyl-sn-glycerol-3-phosphate acyltransferase epsilon (AGPAT5, Q9NUQ2)

Metabolites:
CDP-DG(i-12:0/i-20:0); CDP-DG(i-21:0/i-21:0); CL(i-12:0/i-20:0/i-21:0/i-21:0); Coenzyme A; Cytidine monophosphate; Cytidine triphosphate; Dihydroxyacetone phosphate; Glycerol 3-phosphate; Hydrogen Ion; Isododecanoyl-CoA; Isoeicosanoyl-CoA; LPA(i-12:0/0:0); NAD; NADH; PA(i-12:0/i-20:0); PG(i-12:0/i-20:0); PGP(i-12:0/i-20:0); Phosphate; Pyrophosphate; Water

References:
PMID 16678169, PMID 21173190, PMID 22409430, PMID 18238778, PMID 16460752, PMID 24549054, PMID 7772607, PMID 14702039, PMID 17974005